Pyrimidine metabolism in an organism or community that the file does not name
Subsystem of Clostridium_sp__L2-50_fna_assembly_RAST_fbamodel_SEED_model (hzauzqy/Exogenous-Nutrients), a genome-scale metabolic model of an organism or community that the file does not name. It holds 41 reactions and 27 genes.
The model file names no subsystems; reactions are grouped by the subsystem or pathway that their identifiers have in BiGG, VMH, KEGG or MetaCyc, so a group may be only a fragment of its pathway.

reaction | equation | compartment | EC | gene rule | PMID
rxn00364_c0: ATP:CMP phosphotransferase | H+ + ATP + CMP <=> ADP + CDP | cytosol_0 | 2.7.4.14, 2.7.4.25 | COBRAProtein108 or COBRAProtein112 or COBRAProtein111 or COBRAProtein110 or COBRAProtein109 | -
rxn01219_c0: ATP dCMP phosphotransferase | H+ + ATP + dCMP <=> ADP + dCDP | cytosol_0 | 2.7.4.14, 2.7.4.25 | COBRAProtein110 or COBRAProtein109 or COBRAProtein108 or COBRAProtein112 or COBRAProtein111 | -
rxn01705_c0: dCTP:cytidine 5'-phosphotransferase | dCTP + Cytidine <=> H+ + CMP + dCDP | cytosol_0 | 2.7.1.48 | COBRAProtein97 | -
rxn01674_c0: dCTP:uridine 5'-phosphotransferase | dCTP + Uridine <=> H+ + dCDP + UMP | cytosol_0 | 2.7.1.48 | COBRAProtein97 | -
rxn01129_c0: dATP:uridine 5'-phosphotransferase | dATP + Uridine <=> H+ + UMP + dADP | cytosol_0 | 2.7.1.48 | COBRAProtein97 | -
rxn00708_c0: Uridine 5'-monophosphate phosphohydrolase | H2O + UMP => Phosphate + Uridine | cytosol_0 | 3.1.3.5 | COBRAProtein167 | -
rxn01516_c0: dTTP:uridine 5'-phosphotransferase | Uridine + TTP => H+ + UMP + dTDP | cytosol_0 | 2.7.1.48 | COBRAProtein97 | -
rxn01370_c0: dGTP:uridine 5'-phosphotransferase | Uridine + dGTP <=> H+ + UMP + dGDP | cytosol_0 | 2.7.1.48 | COBRAProtein97 | -
rxn00119_c0: ATP UMP phosphotransferase | H+ + ATP + UMP <=> ADP + UDP | cytosol_0 | 2.7.4.14, 2.7.4.22, 2.7.4.4 | COBRAProtein546 | -
rxn01679_c0: dUTP:uridine 5'-phosphotransferase | Uridine + dUTP <=> H+ + UMP + dUDP | cytosol_0 | 2.7.1.48 | COBRAProtein97 | -
rxn01706_c0: dUTP:cytidine 5'-phosphotransferase | Cytidine + dUTP <=> H+ + CMP + dUDP | cytosol_0 | 2.7.1.48 | COBRAProtein97 | -
rxn01517_c0: ATP dUMP phosphotransferase | H+ + ATP + dUMP <=> ADP + dUDP | cytosol_0 | 2.7.4.4, 2.7.4.9 | COBRAProtein501 | -
rxn01510_c0: dGTP:cytidine 5'-phosphotransferase | Cytidine + dGTP <=> H+ + CMP + dGDP | cytosol_0 | 2.7.1.48 | COBRAProtein97 | -
rxn01513_c0: ATP:dTMP phosphotransferase | H+ + ATP + dTMP <=> ADP + dTDP | cytosol_0 | 2.7.4.12, 2.7.4.13, 2.7.4.9 | COBRAProtein501 | -
rxn00712_c0: UTP:uridine 5'-phosphotransferase | Uridine + UTP => H+ + UDP + UMP | cytosol_0 | 2.7.1.48 | COBRAProtein97 | -
rxn01366_c0: Uridine phosphate alpha D ribosyltransferase | Phosphate + Uridine <=> Ribose 1-phosphate + Uracil | cytosol_0 | 2.4.2.2, 2.4.2.3 | COBRAProtein484 | -
rxn00711_c0: UMP diphosphate phospho alpha D ribosyltransferase | PRPP + Uracil => PPi + H+ + UMP | cytosol_0 | 2.4.2.9 | COBRAProtein424 | -
rxn01799_c0: deoxyuridine:orthophosphate 2-deoxy-D-ribosyltransferase | Phosphate + Deoxyuridine <=> Uracil + deoxyribose-1-phosphate | cytosol_0 | 2.4.2.1, 2.4.2.23, 2.4.2.3 | COBRAProtein144 | -
rxn01128_c0: dATP:cytidine 5'-phosphotransferase | Cytidine + dATP <=> H+ + CMP + dADP | cytosol_0 | 2.7.1.48 | COBRAProtein97 | -
rxn01218_c0: 2'-Deoxycytidine 5'-monophosphate phosphohydrolase | H2O + dCMP => Phosphate + Deoxycytidine | cytosol_0 | 3.1.3.-, 3.1.3.5 | COBRAProtein167 | -
rxn01800_c0: Deoxycytidine aminohydrolase | H+ + H2O + Deoxycytidine => NH3 + Deoxyuridine | cytosol_0 | 3.5.4.14, 3.5.4.5 | COBRAProtein503 | -
rxn01217_c0: dCMP aminohydrolase | H+ + H2O + dCMP => NH3 + dUMP | cytosol_0 | 3.5.4.12 | COBRAProtein228 | -
rxn01521_c0: 2 Deoxyuridine 5 monophosphate phosphohydrolase | H2O + dUMP => Phosphate + Deoxyuridine | cytosol_0 | 3.1.3.5 | COBRAProtein167 | -
rxn01520_c0: 5,10-Methylenetetrahydrofolate:dUMP C-methyltransferase | 5-10-Methylenetetrahydrofolate + dUMP => dTMP + Dihydrofolate | cytosol_0 | 2.1.1.45 | COBRAProtein573 | -
rxn01145_c0: Thymidylate 5'-phosphohydrolase | H2O + dTMP => Phosphate + Thymidine | cytosol_0 | 3.1.3.35, 3.1.3.5 | COBRAProtein167 | -
rxn01465_c0: (S)-Dihydroorotate amidohydrolase | H2O + S-Dihydroorotate <=> H+ + N-Carbamoyl-L-aspartate | cytosol_0 | 3.5.2.3 | COBRAProtein263 | -
rxn00363_c0: Cytidine-5'-monophosphate phosphohydrolase | CMP + H2O => Phosphate + Cytidine | cytosol_0 | 3.1.3.5, 3.1.3.91 | COBRAProtein167 | -
rxn01515_c0: dTTP:cytidine 5'-phosphotransferase | Cytidine + TTP => H+ + CMP + dTDP | cytosol_0 | 2.7.1.48 | COBRAProtein97 | -
rxn01368_c0: Cytidine aminohydrolase | H+ + H2O + Cytidine => NH3 + Uridine | cytosol_0 | 3.5.4.5 | COBRAProtein503 | -
rxn00414_c0: hydrogen carbonate L glutamine amido ligase ADP forming carbamate phosphorylating | 2 ATP + H2O + L-Glutamine + H2CO3 => 2 H+ + 2 ADP + Phosphate + L-Glutamate + Carbamoylphosphate | cytosol_0 | 6.3.5.5 | COBRAProtein449 and COBRAProtein450 | -
rxn01018_c0: Carbamoyl-phosphate:L-aspartate carbamoyltransferase | L-Aspartate + Carbamoylphosphate => H+ + Phosphate + N-Carbamoyl-L-aspartate | cytosol_0 | 2.1.3.2 | COBRAProtein469 or COBRAProtein468 | -
rxn01361_c0: S dihydroorotate NAD plus oxidoreductase | NAD + S-Dihydroorotate <=> H+ + NADH + Orotate | cytosol_0 | 1.3.1.14, 1.3.3.2 | COBRAProtein486 or COBRAProtein485 | -
rxn01362_c0: Orotidine 5 phosphate diphosphate phospho alpha D ribosyl transferase | PRPP + Orotate => PPi + H+ + Orotidylic acid | cytosol_0 | 2.4.2.10 | COBRAProtein242 | -
rxn00710_c0: orotidine 5 phosphate carboxy lyase UMP forming | H+ + Orotidylic acid => CO2 + UMP | cytosol_0 | 4.1.1.23 | COBRAProtein185 | -
rxn00117_c0: ATP UDP phosphotransferase | ATP + UDP => ADP + UTP | cytosol_0 | 2.7.4.6 | unknown gene | -
rxn00412_c0: UTP L glutamine amido ligase ADP forming | ATP + H2O + L-Glutamine + UTP => 2 H+ + ADP + Phosphate + CTP + L-Glutamate | cytosol_0 | 6.3.4.2 | COBRAProtein428 | -
rxn05235_c0: 2 Deoxyuridine 5 triphosphate oxydized thioredoxin 2 oxidoreductase | CTP + trdrd => H2O + dCTP + trdox | cytosol_0 | 1.17.4.2 | COBRAProtein179 | -
rxn05289_c0: NADPH oxidized thioredoxin oxidoreductase | H+ + NADPH + trdox => NADP + trdrd | cytosol_0 | 1.6.4.5, 1.8.1.9 | unknown gene | -
rxn05236_c0: 2 Deoxyuridine 5 triphosphate oxydized thioredoxin 2 oxidoreductase | trdrd + UTP => H2O + trdox + dUTP | cytosol_0 | 1.17.4.2 | COBRAProtein179 | -
rxn01519_c0: dUTP nucleotidohydrolase | H2O + dUTP => PPi + 2 H+ + dUMP | cytosol_0 | 3.6.1.19, 3.6.1.23 | COBRAProtein568 | -
rxn00410_c0: UTP:ammonia ligase(ADP-forming) | ATP + NH3 + UTP => 2 H+ + ADP + Phosphate + CTP | cytosol_0 | 6.3.4.2 | COBRAProtein428 | -